1110546.19 (emmamglass/ProbioticsAndWomensHealth): genome-scale metabolic model of Veillonella tobetsuensis
File 1110546.19.sbml in the GitHub repository emmamglass/ProbioticsAndWomensHealth.

The model has 933 reactions, 1013 metabolites and 662 genes. Metabolites by compartment: cytosol 962, extracellular 51.
The model file names no subsystems; reactions are grouped by the subsystem or pathway that their identifiers have in BiGG, VMH, KEGG or MetaCyc, so a group may be only a fragment of its pathway.

Subsystems (reactions, genes):
- Reactions with no subsystem: 83, 75
- Purine metabolism: 68, 66
- Exchange and demand reactions: 52, 0
- Pyrimidine metabolism: 50, 41
- Porphyrin and chlorophyll metabolism: 45, 55
- Transport: 45, 0
- Fatty acid biosynthesis: 32, 9
- Cysteine and methionine metabolism: 30, 35
- Arginine and proline metabolism: 23, 21
- Ubiquinone and other terpenoid-quinone biosynthesis: 21, 18
- Glycolysis / Gluconeogenesis: 20, 26
- Phenylalanine, tyrosine and tryptophan biosynthesis: 19, 27
- Lipopolysaccharide biosynthesis: 18, 23
- Glycine, serine and threonine metabolism: 16, 20
- Valine, leucine and isoleucine biosynthesis: 16, 11
- One carbon pool by folate: 16, 10
- Folate biosynthesis: 15, 16
- Alanine, aspartate and glutamate metabolism: 14, 16
- Lysine biosynthesis: 13, 16
- Valine, leucine and isoleucine degradation: 13, 11
- Pentose phosphate pathway: 13, 18
- Nicotinate and nicotinamide metabolism: 12, 15
- Histidine metabolism: 12, 12
- Pyruvate metabolism: 12, 18
- Pantothenate and CoA biosynthesis: 12, 12
- Amino sugar and nucleotide sugar metabolism: 11, 11
- Terpenoid backbone biosynthesis: 11, 10
- Methane metabolism: 9, 9
- Glyoxylate and dicarboxylate metabolism: 9, 14
- Riboflavin metabolism: 9, 10
- Propanoate metabolism: 8, 15
- Fructose and mannose metabolism: 8, 11
- Chloroalkane and chloroalkene degradation: 7, 4
- Selenocompound metabolism: 7, 17
- Phenylalanine metabolism: 7, 17
- Glycerophospholipid metabolism: 7, 8
- Fatty Acid Degradation: 7, 5
- Galactose metabolism: 7, 5
- Thiamine metabolism: 6, 7
- Drug metabolism - other enzymes: 6, 6
- Peptidoglycan biosynthesis: 6, 9
- Glycerolipid metabolism: 6, 7
- Biotin metabolism: 6, 7
- Vitamin B6 metabolism: 6, 3
- Glucosinolate biosynthesis: 6, 1
- Sulfur metabolism: 5, 7
- Tryptophan metabolism: 5, 6
- Nitrogen metabolism: 5, 8
- Chlorocyclohexane and chlorobenzene degradation: 4, 1
- Pentose and glucuronate interconversions: 4, 4
- beta-Alanine metabolism: 4, 4
- Glutathione metabolism: 4, 3
- Aminobenzoate degradation: 4, 6
- Citrate cycle (TCA cycle): 3, 8
- Carbon fixation in photosynthetic organisms: 3, 5
- D-Alanine metabolism: 3, 4
- fatty acid beta-oxidation II (peroxisome): 3, 2
- Drug metabolism - cytochrome P450: 3, 1
- D-Glutamine and D-glutamate metabolism: 3, 3
- Nitrotoluene degradation: 3, 1
- Taurine and hypotaurine metabolism: 2, 4
- Ascorbate and aldarate metabolism: 2, 4
- molybdenum cofactor biosynthesis: 2, 7
- Limonene and pinene degradation: 2, 2
- Benzoate degradation: 2, 4
- Starch and sucrose metabolism: 2, 3
- Xylene degradation: 2, 2
- Butanoate metabolism: 2, 1
- Tyrosine metabolism: 2, 2
- Aminoacyl-tRNA biosynthesis: 2, 3
- D-Arginine and D-ornithine metabolism: 2, 1
- Butirosin and neomycin biosynthesis: 2, 1
- Naphthalene degradation: 2, 1
- capsaicin biosynthesis: 2, 0
- pyoverdine I biosynthesis: 2, 0
- Phenylpropanoid biosynthesis: 1, 1
- Biosynthesis of unsaturated fatty acids: 1, 1
- Sphingolipid metabolism: 1, 1
- Steroid hormone biosynthesis: 1, 1
- Kdo transfer to lipid IVA III (Chlamydia): 1, 3
- Styrene degradation: 1, 3
- cyanate degradation: 1, 2
- Caprolactam degradation: 1, 1
- citrate lyase activation: 1, 1
- Phosphonate and phosphinate metabolism: 1, 1
- ribose phosphorylation: 1, 1
- glycerol degradation V: 1, 1
- S-methyl-5'-thioadenosine degradation III: 1, 1
- Lysine degradation: 1, 1
- superpathway of (Kdo)2-lipid A biosynthesis: 1, 1
- enterobacterial common antigen biosynthesis: 1, 1
- Metabolism of xenobiotics by cytochrome P450: 1, 1
- Retinol metabolism: 1, 1
- Biosynthesis of ansamycins: 1, 2
- superpathway of seleno-compound metabolism: 1, 1
- pyruvate fermentation to acetate and lactate I: 1, 1
- superpathway of cytosolic glycolysis (plants), pyruvate dehydrogenase and TCA cycle: 1, 1
- superpathway of phospholipid biosynthesis I (bacteria): 1, 0
- L-methionine biosynthesis IV (archaea): 1, 0
- L-lysine biosynthesis I: 1, 0
- type IV lipoteichoic acid biosynthesis (S. pneumoniae): 1, 0
- iron reduction and absorption: 1, 0
- assimilatory sulfate reduction II: 1, 0

Biomass reaction Biomass Reaction: 0.4 Protein biosynthesis + 0.15 RNA transcription + 0.05 DNA replication + 0.05 Lipid + 0.2 Cofactor Pool + 20 H2O + 20 ATP => Biomass + 20 ADP + 20 Phosphate